Pathway: One carbon pool by folate - Rhizobium sp. K102
KEGG pathway rhik00670
Organism: Rhizobium sp. K102 (Prokaryotes > Bacteria > Alphaproteobacteria > Rhizobium)
Genes are placed on KEGG's reference pathway by orthology. The organism may not use every step.
Only part of this genome's gene assignments is listed here.
Class: Metabolism > Metabolism of cofactors and vitamins

[Betaine biosynthesis, choline => betaine (module M00555, complete in this genome)]
Step 1: Choline => Betaine aldehyde. Choline + Acceptor <=> Betaine aldehyde + Reduced acceptor (R01025, EC 1.1.99.1). Catalysed by choline dehydrogenase: betA (MHI61_17705).
Step 2: Betaine aldehyde => Betaine. Betaine aldehyde + NAD+ + H2O <=> Betaine + NADH + 2 H+ (R02565, EC 1.2.1.8). Catalysed by betaine-aldehyde dehydrogenase: betB (MHI61_17700). Alternatively: Betaine aldehyde + NADP+ + H2O <=> Betaine + NADPH + 2 H+ (R02566, EC 1.2.1.8). Catalysed by betaine-aldehyde dehydrogenase: betB.

[Further reactions]
* 5,10-Methylenetetrahydrofolate <=> 5,10-Methenyltetrahydrofolate. 5,10-Methylenetetrahydrofolate + NADP+ <=> 5,10-Methenyltetrahydrofolate + NADPH (R01220, EC 1.5.1.5). Catalysed by methylenetetrahydrofolate dehydrogenase (NADP+) / methenyltetrahydrofolate cyclohydrolase: folD (MHI61_20075).
* 5,10-Methenyltetrahydrofolate <=> 10-Formyltetrahydrofolate. 5,10-Methenyltetrahydrofolate + H2O <=> 10-Formyltetrahydrofolate + H+ (R01655, EC 3.5.4.9). Catalysed by methylenetetrahydrofolate dehydrogenase (NADP+) / methenyltetrahydrofolate cyclohydrolase: folD.
* S-Adenosyl-L-homocysteine => L-Homocysteine. S-Adenosyl-L-homocysteine + H2O <=> Adenosine + L-Homocysteine (R00192, EC 3.13.2.1). Catalysed by adenosylhomocysteinase: ahcY (MHI61_23660).
* 5-Methyltetrahydrofolate <=> Tetrahydrofolate. 5-Methyltetrahydrofolate + L-Homocysteine <=> Tetrahydrofolate + L-Methionine (R00946, EC 2.1.1.13). Catalysed by 5-methyltetrahydrofolate--homocysteine methyltransferase: metH (MHI61_08865).
* Tetrahydrofolate <=> 5,10-Methylenetetrahydrofolate. [Protein]-S8-aminomethyldihydrolipoyllysine + Tetrahydrofolate <=> Dihydrolipoylprotein + 5,10-Methylenetetrahydrofolate + Ammonia (R04125, EC 2.1.2.10). Catalysed by glycine cleavage system T protein (aminomethyltransferase): gcvT (MHI61_12245).
* 5,10-Methylenetetrahydrofolate => 5-Methyltetrahydrofolate. 5-Methyltetrahydrofolate + NAD+ <=> 5,10-Methylenetetrahydrofolate + NADH + H+ (R07168, EC 1.5.1.54). Catalysed by methylenetetrahydrofolate reductase (NADH): metF (MHI61_09025).
* 5,10-Methenyltetrahydrofolate => Folinic acid. Folinic acid <=> 5,10-Methenyltetrahydrofolate + H2O (R02300, EC 2.1.2.10). Catalysed by glycine cleavage system T protein (aminomethyltransferase): gcvT.
* 5,10-Methenyltetrahydrofolate => Tetrahydrofolate. 5'-Phosphoribosylglycinamide + 5,10-Methenyltetrahydrofolate + H2O <=> 5'-Phosphoribosyl-N-formylglycinamide + Tetrahydrofolate (R04326, EC 2.1.2.2). Catalysed by phosphoribosylglycinamide formyltransferase 1: purN (MHI61_15995).
* 10-Formyltetrahydrofolate => Tetrahydrofolate. 10-Formyltetrahydrofolate + H2O <=> Formate + Tetrahydrofolate (R00944, EC 3.5.1.10). Catalysed by formyltetrahydrofolate deformylase: purU (MHI61_04660), purU (MHI61_22625).
* 10-Formyltetrahydrofolate <=> Tetrahydrofolate. 10-Formyltetrahydrofolate + 5'-Phosphoribosylglycinamide <=> Tetrahydrofolate + 5'-Phosphoribosyl-N-formylglycinamide (R04325, EC 2.1.2.2). Catalysed by phosphoribosylglycinamide formyltransferase 1: purN.
* 10-Formyltetrahydrofolate <=> Tetrahydrofolate. 10-Formyltetrahydrofolate + 1-(5'-Phosphoribosyl)-5-amino-4-imidazolecarboxamide <=> Tetrahydrofolate + 1-(5'-Phosphoribosyl)-5-formamido-4-imidazolecarboxamide (R04560, EC 2.1.2.3). Catalysed by phosphoribosylaminoimidazolecarboxamide formyltransferase / IMP cyclohydrolase: purH (MHI61_23915).

[Other genes on the map]
* lpdA (MHI61_13620): dihydrolipoyl dehydrogenase [K00382; EC 1.8.1.4]
* lpdA (MHI61_25145): dihydrolipoyl dehydrogenase [K00382; EC 1.8.1.4]
* lpdA (MHI61_30805): dihydrolipoyl dehydrogenase [K00382; EC 1.8.1.4]
* gcvH (MHI61_12240): glycine cleavage system H protein [K02437]

[Modules complete in this genome]
* Betaine biosynthesis, choline => betaine (M00555)
